Gut microbiome atlas model msp_0016, a genome-scale metabolic model of Bacteroides plebeius (metagenomic species pangenome msp_0016): subsystems with one or two reactions
The model file names no subsystems; reactions are grouped by the subsystem or pathway that their identifiers have in BiGG, VMH, KEGG or MetaCyc, so a group may be only a fragment of its pathway.

(aminomethyl)phosphonate degradation
1. Pyrophosphate phosphohydrolase, EC 3.6.1.1
   H2O + PPi → 2 Phosphate + 2 H+  (cytosol)

Tropane, piperidine and pyridine alkaloid biosynthesis
1. Putrescine:putrescine 4-aminobutyltransferase (ammonia-forming), EC 2.5.1.44
   2 Putrescine ⇌ NH3 + Homospermidine  (cytosol)

nylon-6 oligomer degradation
1. N-(6-Aminohexanoyl)-6-aminohexanoate amidohydrolase, EC 3.5.1.46
   H2O + N-(6-Aminohexanoyl)-6-aminohexanoate ⇌ 2 Epsilcapramine  (cytosol)

pyruvate fermentation to acetate and lactate I
1. pyruvate:NAD+ 2-oxidoreductase (CoA-acetylating), EC 1.2.4.1, 1.8.1.4, 2.3.1.12, 1.2.1.51
   NAD + CoA + Pyruvate → NADH + CO2 + Acetyl-CoA  (cytosol)

Taurine and hypotaurine metabolism
1. Acetyl-CoA:orthophosphate acetyltransferase, EC 2.3.1.8
   Phosphate + Acetyl-CoA + H+ ⇌ CoA + Acetylphosphate  (cytosol)
2. ATP:acetate phosphotransferase, EC 2.7.2.1, 2.7.2.15
   ADP + Acetylphosphate → ATP + Acetate + H+  (cytosol)

superoxide radicals degradation
1. Superoxide:superoxide oxidoreductase, EC 1.15.1.1
   2 O2- → O2 + H2O2  (cytosol)

glucose and glucose-1-phosphate degradation
1. D-Glucose-1-phosphate phosphohydrolase, EC 3.1.3.10
   H2O + Glucose-1-phosphate → Phosphate + D-Glucose + H+  (cytosol)

D-Alanine metabolism
1. L-Alanine racemase, EC 5.1.1.1
   L-Alanine ⇌ D-Alanine  (cytosol)
2. D-AlanineD-Alanine ligase (ADP-forming), EC 6.3.2.4
   ATP + 2 D-Alanine → ADP + Phosphate + H+ + Ala-Ala  (cytosol)

Synthesis and degradation of ketone bodies
1. (S)-3-Hydroxy-3-methylglutaryl-CoA acetoacetate-lyase, EC 4.1.3.4
   HMG-CoA ⇌ Acetyl-CoA + Acetoacetate  (cytosol)
2. Succinyl-CoA:3-oxo-acid CoA-transferase, EC 2.8.3.5
   Succinyl-CoA + Acetoacetate ⇌ Succinate + Acetoacetyl-CoA  (cytosol)

superpathway of chorismate metabolism
1. GTP 7,8-8,9-dihydrolase, EC 3.5.4.16
   H2O + GTP → Formate + H+ + 7,8-Dihydroneopterin 3'-triphosphate  (cytosol)

S-methyl-5-thio-alpha-D-ribose 1-phosphate degradation II
1. O-Acetyl-L-homoserine acetate-lyase (adding methanethiol), EC 2.5.1.49, 4.2.99.10
   MTTL + O-Acetyl-L-homoserine → Acetate + L-Methionine + H+  (cytosol)

guaiacol biosynthesis
1. S-Adenosyl-L-methionine:catechol O-methyltransferase, EC 2.1.1.6
   S-Adenosyl-L-methionine + Catechol → S-Adenosyl-homocysteine + H+ + Guaiacol  (cytosol)

pentose phosphate pathway (oxidative branch) I
1. D-Glucose-6-phosphate:NADP+ 1-oxoreductase, EC 1.1.1.49
   NADP + D-glucose-6-phosphate ⇌ NADPH + H+ + 6-phospho-D-glucono-1-5-lactone  (cytosol)

trehalose biosynthesis I
1. UDPglucose:D-glucose-6-phosphate 1-alpha-D-glucosyltransferase, EC 2.4.1.15
   UDP-glucose + D-glucose-6-phosphate ⇌ UDP + Trehalose 6-phosphate  (cytosol)

sorbitol biosynthesis II
1. D-Glucose:D-fructose oxidoreductase, EC 1.1.99.28
   D-Glucose + D-Fructose → Gluconolactone + Sorbitol  (cytosol)

beta-alanine biosynthesis II
1. Propanoate:CoA ligase (AMP-forming), EC 6.2.1.17, 6.2.1.1
   ATP + CoA + H+ + Propionate → PPi + AMP + Propionyl-CoA  (cytosol)

glycerol degradation V
1. Phosphoenolpyruvate:glycerone phosphotransferase, EC 2.7.1.121
   Phosphoenolpyruvate + Glycerone → Pyruvate + Glycerone-phosphate  (cytosol)

choline-O-sulfate degradation
1. Choline sulfate sulfohydrolase, EC 3.1.6.6
   H2O + Choline sulfate → Sulfate + H+ + Choline  (cytosol)

Carbon fixation in photosynthetic organisms
1. D-Fructose 6-phosphate:D-glyceraldehyde-3-phosphate glycolaldehyde, EC 2.2.1.1
   D-fructose-6-phosphate + Glyceraldehyde3-phosphate ⇌ D-Xylulose5-phosphate + D-Erythrose4-phosphate  (cytosol)
2. Sedoheptulose 1,7-bisphosphate D-glyceraldehyde-3-phosphate-lyase, EC 4.1.2.13
   Sedoheptulose 1,7-bisphosphate ⇌ Glycerone-phosphate + D-Erythrose4-phosphate  (cytosol)

Fatty acid elongation
1. Acetyl-CoA:acetyl-CoA C-acetyltransferase, EC 2.3.1.9, 2.3.1.16
   CoA + 3-Oxohexanoyl-CoA → Acetyl-CoA + Butyryl-CoA  (cytosol)

superpathway of (Kdo)2-lipid A biosynthesis
1. D-Arabinose-5-phosphate ketol-isomerase, EC 5.3.1.13
   D-Arabinose5-phosphate ⇌ D-Ribulose5-phosphate  (cytosol)

D-arabinose degradation II
1. D-Arabinose ketol-isomerase, EC 5.3.1.3
   D-Arabinose ⇌ D-Ribulose  (cytosol)

L-idonate degradation
1. D-Gluconate:NAD+ 5-oxidoreductase, EC 1.1.1.69
   NADH + H+ + 5-Dehydrogluconate → NAD + GLCN  (cytosol)
2. D-Gluconate:NADP+ 5-oxidoreductase, EC 1.1.1.69
   NADPH + H+ + 5-Dehydrogluconate → NADP + GLCN  (cytosol)

sedoheptulose bisphosphate bypass
1. ATP:Sedoheptulose 7-phosphate 1-phosphotransferase, EC 2.7.1.11
   ATP + Sedoheptulose7-phosphate → ADP + Sedoheptulose 1,7-bisphosphate  (cytosol)

homospermidine biosynthesis
1. Spermidine:putrescine 4-aminobutyltransferase, EC 2.5.1.45, 2.5.1.44
   Putrescine + Spermidine ⇌ 1,3-Propanediamine + Homospermidine  (cytosol)

L-lysine biosynthesis I
1. L-Aspartate-4-semialdehyde hydro-lyase (adding pyruvate and, EC 4.2.1.52
   Pyruvate + L-Aspartate4-semialdehyde → 2 H2O + H+ + Dihydrodipicolinate  (cytosol)

C5-Branched dibasic acid metabolism
1. Itaconate:CoA ligase (ADP-forming), EC 6.2.1.5
   ATP + CoA + Itaconate ⇌ ADP + Phosphate + Itaconyl-CoA  (cytosol)
2. Succinyl-CoA:citramalate CoA-transferase, EC 2.8.3.7
   Succinyl-CoA + Itaconate ⇌ Succinate + Itaconyl-CoA  (cytosol)

glycocholate metabolism (bacteria)
1. 3alpha,7alpha,12alpha-Trihydroxy-5beta-cholanate:NAD+, EC 1.1.1.159
   NADH + H+ + 3alpha,12alpha-Dihydroxy-7-oxo-5beta-cholanate → NAD + Cholate  (cytosol)

Penicillin and cephalosporin biosynthesis
1. Cephalosporin-C acetylhdrolase, EC 3.1.1.41
   H2O + Cephalosporin C → Acetate + H+ + Deacetylcephalosporin C  (cytosol)
2. Penicillin hydrolase, EC 3.5.2.6
   H2O + Penam → H+ + Penicilloic acid  (cytosol)

methylglyoxal degradation VI
1. (R)-Propane-1,2-diol:NAD+ oxidoreductase, EC 1.1.1.77
   NADH + H+ + D-Lactaldehyde → NAD + (R)-1,2-Propanediol  (cytosol)

L-cysteine degradation III
1. 3-mercaptopyruvate:cyanide sulfurtransferase, EC 2.8.1.2
   HCN + Mercaptopyruvate ⇌ Pyruvate + H+ + Thiocyanate  (cytosol)

superpathway of seleno-compound metabolism
1. O3-Acetyl-L-serine acetate-lyase (adding hydrogen sulfide), EC 2.5.1.47
   O-Acetyl-L-serine + Selenide ⇌ Acetate + H+ + Selenocysteine  (cytosol)

Caprolactam degradation
1. epsilon-Caprolactone lactonohydrolase, EC 3.1.1.17
   H2O + 2-Oxepanone → H+ + 6-Hydroxyhexanoate  (cytosol)
2. 6-Hydroxyhexanoate:NADP+ oxidoreductase, EC 1.1.1.2
   NADPH + H+ + 6-Oxohexanoate → NADP + 6-Hydroxyhexanoate  (cytosol)

D-Arginine and D-ornithine metabolism
1. D-threo-2,4-diaminopentanoate:NADP+ oxidoreductase(phosphorylating), EC 1.2.1.12, 1.4.1.12
   H2O + NADP + 2,4-Diaminopentanoate ⇌ NADPH + NH3 + H+ + 2-Amino-4-oxopentanoate  (cytosol)

lactose degradation II
1. 3-Ketolactose galactohydrolase, EC 3.2.1.23
   H2O + 3-Ketolactose → beta-D-Glucose + 3-Keto-beta-D-galactose  (cytosol)

Phenylpropanoid biosynthesis
1. beta-D-Glucosyl-2-coumarinate glucohydrolase, EC 3.2.1.21
   H2O + beta-D-Glucosyl-2-coumarinate → D-Glucose + 2-Coumarinate  (cytosol)
2. S-adenosyl-L-methionine:caffeoyl-CoA 3-O-methyltransferase, EC 2.1.1.104
   S-Adenosyl-L-methionine + 5-Hydroxyferuloyl-CoA ⇌ S-Adenosyl-homocysteine + H+ + Sinapoyl-CoA  (cytosol)

Polycyclic aromatic hydrocarbon degradation
1. cis-4,5-dihydroxycyclohexa-1(6),2-diene-1,2-dicarboxylate:NAD+, EC 1.3.1.64
   NAD + Phthalate-4,5-cis-dihydrodiol → NADH + H+ + 4,5-Dihydroxyphthalate  (cytosol)

poly(ribitol phosphate) wall teichoic acid biosynthesis I (B. subtilis)
1. UDP-N-acetyl-D-mannosamine:N-acetyl-beta-D-, EC 2.4.1.187
   UDP-N-acetyl-D-mannosamine + Undecaprenyl diphospho N-acetyl-glucosamine ⇌ UDP + N-Acetyl-beta-D-mannosaminyl-1,4-N-acetyl-D- glucosaminyldiphosphoundecaprenol  (cytosol)

Butirosin and neomycin biosynthesis
1. FMNH2:NAD+ oxidoreductase, EC 1.5.1.29
   NADH + FMN + H+ → NAD + FMNH2  (cytosol)
2. FMNH2:NADP+ oxidoreductase, EC 1.5.1.29
   NADPH + FMN + H+ → NADP + FMNH2  (cytosol)

Xylene degradation
1. 2-Hydroxy-5-methyl-cis,cis-muconic-semialdehyde formylhydrolase, EC 3.7.1.9
   H2O + 2-Hydroxy-5-methyl-cis,cis-muconic semialdehyde → Formate + H+ + 2-Hydroxy-cis-hex-2,4-dienoate  (cytosol)
2. methylmalonate-semialdehyde dehydrogenase (propanol), EC 1.2.1.27
   NAD + CoA + Propanal → NADH + H+ + Propionyl-CoA  (cytosol)

Biosynthesis of ansamycins
1. sedoheptulose-7-phosphate:D-glyceraldehyde-3-phosphate, EC 2.2.1.1
   ribose-5-phosphate + Aminofructose 6-phosphate → Sedoheptulose7-phosphate + Iminoerythrose 4-phosphate  (cytosol)

Naphthalene degradation
1. alcohol:NAD+ oxidoreductase, EC 1.1.1.1
   NADH + H+ + 1-Naphthaldehyde → NAD + 1-Naphthalenemethanol  (cytosol)
2. alcohol:NAD+ oxidoreductase, EC 1.1.1.1
   NADH + H+ + 2-Naphthaldehyde → NAD + (2-Naphthyl)methanol  (cytosol)

Metabolism of xenobiotics by cytochrome P450
1. 1,2-Dihydronaphthalene-1,2-diol dehydrogenase, EC 1.3.1.20
   NADP + 1,2-Dihydronaphthalene-1,2-diol → NADPH + H+ + 1,2-Naphthalenediol  (cytosol)

colanic acid building blocks biosynthesis
1. rxn04865, EC 1.1.1.271
   GDP-4-dehydro-D-rhamnose ⇌ GDP-4-keto-6-L-deoxygalactose  (cytosol)

adenosylcobalamin biosynthesis II (aerobic)
1. S-adenosyl-L-methionine:precorrin-1 C-methyltransferase, EC 2.1.1.107
   S-Adenosyl-homocysteine + H+ + Precorrin 2 → S-Adenosyl-L-methionine + Precorrin 1  (cytosol)
2. S-adenosyl-L-methionine:uroporphyrinogen-III C-methyltransferase, EC 2.1.1.107
   S-Adenosyl-homocysteine + H+ + Precorrin 1 → S-Adenosyl-L-methionine + UroporphyrinogenIII  (cytosol)

glycine betaine biosynthesis IV (from glycine)
1. S-adenosyl-L-methionine:sarcosine N-methyltransferase, EC 2.1.1.156, 2.1.1.157
   S-Adenosyl-L-methionine + Sarcosine → S-Adenosyl-homocysteine + H+ + Dimethylglycine  (cytosol)

tetrahydropteridine recycling
1. 5,6,7,8-tetrahydropteridine:NADH+ oxidoreductase, EC 1.5.1.34
   NAD + Tetrahydropteridine → NADH + H+ + Dihydropteridine  (cytosol)
2. 5,6,7,8-tetrahydropteridine:NADPH+ oxidoreductase, EC 1.5.1.34
   NADP + Tetrahydropteridine → NADPH + H+ + Dihydropteridine  (cytosol)

long-chain fatty acid activation
1. fatty-acid--CoA ligase (tetradecanoate), EC 6.2.1.3
   ATP + CoA + H+ + Myristic acid → PPi + AMP + Myristoyl-CoA  (cytosol)

hydrogen oxidation II (aerobic, NAD)
1. Hydrogen:NAD+ oxidoreductase, EC 1.12.1.2
   NAD + H2 → NADH + H+  (cytosol)

N-Glycan biosynthesis
1. GDPmannose:dolichyl-phosphate O-beta-D-mannosyltransferase, EC 2.4.1.83
   GDP-mannose + Dolichyl phosphate ⇌ GDP + Dolichyl phosphate D-mannose  (cytosol)

S-adenosyl-L-methionine cycle I
1. S-(5-deoxy-D-ribos-5-yl)-L-homocysteine homocysteine-lyase, EC 4.4.1.21
   S-Ribosylhomocysteine → Homocysteine + 4-5-dihydroxy-2-3-pentanedione  (cytosol)

Glycosphingolipid biosynthesis - ganglio series
1. D-Galactosyl-N-acetyl-D-galactosaminyl-(N-acetylneuraminyl)-D-, EC 3.2.1.23
   H2O + GM1 → Galactose + GM2  (cytosol)
2. N-Acetyl-D-galactosaminyl-(N-acetylneuraminyl)-D-galactosyl-D-, EC 3.2.1.52
   H2O + GM2 → N-Acetyl-D-chondrosamine + GM3  (cytosol)

hydrogen oxidation III (anaerobic, NADP)
1. hydrogen:NADP+ oxidoreductase, EC 1.12.1.2
   NADP + H2 → NADPH + H+  (cytosol)

UREA CYCLE
1. rxn07456, EC 6.3.5.5
   2 ATP + NH3 + H2CO3 → 2 ADP + Phosphate + H+ + Carbamoylphosphate  (cytosol)

vancomycin resistance I
1. D-Ala-D-Ala dipeptidase, EC 3.4.13.22, 3.4.17.14
   H2O + Ala-Ala ⇌ 2 D-Alanine  (cytosol)

Biosynthesis of unsaturated fatty acids
1. rxn07573, EC 1.1.1.-
   NADPH + H+ + 3-Oxostearoyl-CoA → NADP + 3-Hydroxystearoyl-CoA  (cytosol)

enterobacterial common antigen biosynthesis
1. UDP-N-acetylglucosamine:undecaprenylphosphate N-acetylglucosamine -1-phosphate transferase, EC 2.7.8.33
   UDP-N-acetylglucosamine + Undecaprenylphosphate ⇌ UMP + Undecaprenyl diphospho N-acetyl-glucosamine  (cytosol)

superpathway of cytosolic glycolysis (plants), pyruvate dehydrogenase and TCA cycle
1. 2-Oxogluterate dehydrogenase, EC 1.2.4.2, 1.8.1.4, 2.3.1.61
   NAD + CoA + 2-Oxoglutarate → NADH + CO2 + Succinyl-CoA  (cytosol)

superpathway of fatty acid biosynthesis II (plant)
1. enoyl-[acyl-carrier-protein] reductase (NADH) (n-C16:0), EC 1.3.1.9
   NADH + H+ + (2E)-Hexadecenoyl-[acp] → NAD + Palmitoyl-ACP  (cytosol)
2. fatty-acyl-ACP hydrolase, EC 3.1.2.14
   H2O + Palmitoyl-ACP → H+ + Palmitate + ACP  (cytosol)

palmitate biosynthesis I (animals and fungi)
1. enoyl-[acyl-carrier-protein] reductase (NADPH) (n-C16:0), EC 1.3.1.10
   NADPH + H+ + (2E)-Hexadecenoyl-[acp] → NADP + Palmitoyl-ACP  (cytosol)

superpathway of branched chain amino acid biosynthesis
1. ketol-acid reductoisomerase (2-Acetolactate), EC 1.1.1.86
   NADPH + H+ + 2-Aceto-2-hydroxybutanoate → NADP + 2,3-Dihydroxy-3-methylvalerate  (cytosol)

superpathway of methylglyoxal degradation
1. D-lactate dehydrogenase, EC 1.1.2.4
   D-Lactate + Ubiquinone-8 → Pyruvate + Ubiquinol-8  (cytosol)

spermine and spermidine degradation I
1. Spermidine acetyltransferase, EC 2.3.1.57
   Acetyl-CoA + Spermidine → CoA + H+ + N1-Acetylspermidine  (cytosol)

superpathway of phospholipid biosynthesis I (bacteria)
1. stearoyl-glycerol-3-phosphate O-acyltransferase, EC 2.3.1.15
   Glycerol-3-phosphate + strcoa → CoA + 1-octadecanoyl-sn-glycerol 3-phosphate  (cytosol)

1,5-anhydrofructose degradation
1. 1,5-anhydro-D-mannitol:NADP+ oxidoreductase, EC 1.1.1.292
   NADPH + H+ + 1,5-Anhydro-D-fructose → NADP + 1,5-Anhydro-D-mannitol  (cytosol)

sulfide oxidation III (persulfide dioxygenase)
1. S-sulfanylglutathione:oxygen oxidoreductase, EC 1.13.11.18
   H2O + O2 + S-Sulfanylglutathione → GSH + Sulfite  (cytosol)

ketogluconate metabolism
1. 2-dehydro-L-idonate:NADP+ 5-oxidoreductase, EC 1.1.1.274
   NADP + L-Sorbosonate ⇌ NADPH + H+ + 2,5-diketo-D-gluconate  (cytosol)

ATP biosynthesis
1. ATP synthase (four protons for one ATP) (periplasm), EC 3.6.3.14, 7.1.2.2
   ADP [cytosol] + Phosphate [cytosol] + 4 H+ [extracellularC] → H2O [cytosol] + ATP [cytosol] + 3 H+ [cytosol]

L-leucine degradation I
1. 4-Methyl-2-oxopentanoate:NAD+ oxidoreductase, EC 1.2.1.25
   ADP + Phosphate + Isovaleryl-CoA → ATP + CoA + Isovaleric acid  (cytosol)